Inorganic Ion Transport and Metabolism in Halomonas elongata
Subsystem of Halomonas_elongata_ModelV4 (EnuhBlaise/Halomonas-elongata-Genome-Scale-Model), a genome-scale metabolic model of Halomonas elongata. It holds 51 reactions and 56 genes.
The model file names no subsystems; reactions are grouped by the subsystem or pathway that their identifiers have in BiGG, VMH, KEGG or MetaCyc, so a group may be only a fragment of its pathway.

reaction | equation | compartment | EC | gene rule | PMID
ASR: Arsenate reductase | Arsenate + 2 Reduced glutathione → Arsenite + Oxidized glutathione + H2O | cytosol | 1.20.4.1 | fig_6666666_879901_peg_226 | -
CAt6pp: Calcium / sodium antiporter (1:1) | Calcium [cytosol] + Sodium [periplasm] ⇌ Sodium [cytosol] + Calcium [periplasm] | several | - | fig_6666666_879901_peg_3662 | -
CLt3_2pp: Chloride transport out via proton antiport (2:1) (periplasm) | H+ [cytosol] + 2 Chloride [periplasm] → 2 Chloride [cytosol] + H+ [periplasm] | several | - | fig_6666666_879901_peg_692 | -
COBALT2t3pp: Cobalt (Co+2) transport out via proton antiport (periplasm) | Co2+ [cytosol] + H+ [periplasm] → H+ [cytosol] + Co2+ [periplasm] | several | - | fig_6666666_879901_peg_1678 | -
FE2abcpp: Iron (II) transport via ABC system (periplasm) | ATP [cytosol] + H2O [cytosol] + Fe2+ [periplasm] → ADP [cytosol] + Fe2+ [cytosol] + H+ [cytosol] + Phosphate [cytosol] | several | - | fig_6666666_879901_peg_3443 or fig_6666666_879901_peg_553 | -
FE3abcpp: Iron (III) transport via ABC system (periplasm to cytoplasm) | ATP [cytosol] + H2O [cytosol] + Fe3+ [periplasm] → ADP [cytosol] + Fe3+ [cytosol] + H+ [cytosol] + Phosphate [cytosol] | several | 3.6.3.30 | fig_6666666_879901_peg_2676 and fig_6666666_879901_peg_3322 and fig_6666666_879901_peg_3324 | -
FE3DCITabcpp: Iron transport from ferric-dicitrate via ABC system (periplasm) | ATP [cytosol] + H2O [cytosol] + Fe(III)dicitrate [periplasm] → ADP [cytosol] + 2 Citrate [cytosol] + Fe3+ [cytosol] + H+ [cytosol] + Phosphate [cytosol] | several | - | fig_6666666_879901_peg_2029 or fig_6666666_879901_peg_3760 or (fig_6666666_879901_peg_2029 and fig_6666666_879901_peg_3760) or (fig_6666666_879901_peg_2046 and fig_6666666_879901_peg_2047 and fig_6666666_879901_peg_2048) | -
FE3DHBZSabcpp: Ferric 2,3-dihydroxybenzoylserine transport via ABC system (periplasm) | ATP [cytosol] + H2O [cytosol] + Ferric 2,3-dihydroxybenzoylserine [periplasm] → ADP [cytosol] + Ferric 2,3-dihydroxybenzoylserine [cytosol] + H+ [cytosol] + Phosphate [cytosol] | several | - | fig_6666666_879901_peg_2030 or (fig_6666666_879901_peg_2028 and fig_6666666_879901_peg_2029 and fig_6666666_879901_peg_2030) | -
FE3DHBZR: Release of Fe(III) from ferric 2,3-dihydroxybenzoylserine | Ferric 2,3-dihydroxybenzoylserine → 2,3-dihydroxybenzoylserine + Fe3+ | cytosol | - | - | -
FE3HOXabcpp: Ferric-dicitrate transport via ABC system (periplasm) | ATP [cytosol] + H2O [cytosol] + Fe(III)hydroxamate [periplasm] → ADP [cytosol] + Fe(III)hydroxamate [cytosol] + H+ [cytosol] + Phosphate [cytosol] | several | - | fig_6666666_879901_peg_2046 and fig_6666666_879901_peg_2047 and fig_6666666_879901_peg_2048 | -
FE3HOXR3: Fe(III)hydroxamate reductase | 2 Fe(III)hydroxamate + Reduced riboflavin → 2 Fe2+ + 2 Fe(III)hydoxamate, unloaded + 2 H+ + Riboflavin | cytosol | - | - | -
FE3HOXUtex: Fe(III)hydroxamate unloaded secretion | Fe(III)hydoxamate, unloaded [cytosol] + H+ [periplasm] → H+ [cytosol] + Fe(III)hydoxamate, unloaded [periplasm] | several | - | - | -
FE3HOXUtpp: Fe(III)hydroxamate unloaded secretion (extracellular) | Fe(III)hydoxamate, unloaded [periplasm] + H+ [periplasm] → H+ [cytosol] + Fe(III)hydoxamate, unloaded [extracellular space] | several | - | - | -
FECRMabcpp: Ferrichrome transport via ABC system (periplasm) | ATP [cytosol] + H2O [cytosol] + Ferrichrome [periplasm] → ADP [cytosol] + Ferrichrome [cytosol] + H+ [cytosol] + Phosphate [cytosol] | several | 3.6.3.34 | fig_6666666_879901_peg_2046 and fig_6666666_879901_peg_2047 and fig_6666666_879901_peg_2048 | -
FECRMR2: Ferrichrome reductase | 2 Ferrichrome + Reduced FMN → 2 Fe2+ + 2 Ferrichrome minus Fe(III) + FMN + 2 H+ | cytosol | - | - | -
FECRMUtpp: Ferrichrome (minus Fe) secretion (to periplasm) | Ferrichrome minus Fe(III) [cytosol] + H+ [periplasm] → H+ [cytosol] + Ferrichrome minus Fe(III) [periplasm] | several | - | - | -
FECRMUtex: Ferrichrome (minus Fe) secretion (to extracellular) | Ferrichrome minus Fe(III) [periplasm] + H+ [periplasm] → H+ [cytosol] + Ferrichrome minus Fe(III) [extracellular space] | several | - | - | -
FEENTERabcpp: Fe-enterobactin transport via ABC system (periplasm) | ATP [cytosol] + H2O [cytosol] + Fe-enterobactin [periplasm] → ADP [cytosol] + Fe-enterobactin [cytosol] + H+ [cytosol] + Phosphate [cytosol] | several | 3.6.3.34 | fig_6666666_879901_peg_2030 or (fig_6666666_879901_peg_2028 and fig_6666666_879901_peg_2029 and fig_6666666_879901_peg_2030) | -
FEENTERR3: Fe-enterobactin reduction (Fe(III)-unloading) | 2 Fe-enterobactin + Reduced riboflavin → 2 Enterochelin + 2 Fe2+ + 2 H+ + Riboflavin | cytosol | - | - | -
FEENTERtex: Enterochelin transport (secretion periplasm) | Enterochelin [periplasm] + H+ [periplasm] → H+ [cytosol] + Enterochelin [extracellular space] | several | - | fig_6666666_879901_peg_3439 | -
FEOXAMabcpp: Ferroxamine transport via ABC system (periplasm) | ATP [cytosol] + H2O [cytosol] + Ferroxamine [periplasm] → ADP [cytosol] + Ferroxamine [cytosol] + H+ [cytosol] + Phosphate [cytosol] | several | - | fig_6666666_879901_peg_2046 and fig_6666666_879901_peg_2047 and fig_6666666_879901_peg_2048 | -
FEOXAMR1: Ferroxamine reductase | FADH2 + 2 Ferroxamine → FAD + 2 Fe2+ + 2 Ferroxamine minus Fe(3) + 2 H+ | cytosol | - | fig_6666666_879901_peg_2054 | -
FEOXAMUtpp: Ferroxamine (minus Fe3) secretion (to periplasm) | Ferroxamine minus Fe(3) [cytosol] + H+ [periplasm] → H+ [cytosol] + Ferroxamine minus Fe(3) [periplasm] | several | - | - | -
FEOXAMUtex: Ferroxamine (minus Fe3) secretion (to extracellular) | Ferroxamine minus Fe(3) [periplasm] + H+ [periplasm] → H+ [cytosol] + Ferroxamine minus Fe(3) [extracellular space] | several | - | - | -
FEOXAMR2: Ferroxamine reductase | 2 Ferroxamine + Reduced FMN → 2 Fe2+ + 2 Ferroxamine minus Fe(3) + FMN + 2 H+ | cytosol | - | fig_6666666_879901_peg_2054 | -
FEOXAMR3: Ferroxamine reductase | 2 Ferroxamine + Reduced riboflavin → 2 Fe2+ + 2 Ferroxamine minus Fe(3) + 2 H+ + Riboflavin | cytosol | - | fig_6666666_879901_peg_2054 | -
MG2uabcpp: Magnesium (Mg+2) ABC transporter (ubtake, periplasm) | ATP [cytosol] + H2O [cytosol] + Magnesium [periplasm] → ADP [cytosol] + H+ [cytosol] + Magnesium [cytosol] + Phosphate [cytosol] | several | 3.6.3.2 | fig_6666666_879901_peg_225 or fig_6666666_879901_peg_673 | -
MOBDabcpp: Molybdate transport via ABC system (periplasm) | ATP [cytosol] + H2O [cytosol] + Molybdate [periplasm] → ADP [cytosol] + H+ [cytosol] + Molybdate [cytosol] + Phosphate [cytosol] | several | 3.6.3.29 | (fig_6666666_879901_peg_1721 and fig_6666666_879901_peg_2517) or (fig_6666666_879901_peg_511 and fig_6666666_879901_peg_512) or (fig_6666666_879901_peg_511 and fig_6666666_879901_peg_513) or (fig_6666666_879901_peg_1721 and fig_6666666_879901_peg_2516 and fig_6666666_879901_peg_2517) or (fig_6666666_879901_peg_511 and fig_6666666_879901_peg_512 and fig_6666666_879901_peg_513) or (fig_6666666_879901_peg_511 and fig_6666666_879901_peg_513 and fig_6666666_879901_peg_514) or (fig_6666666_879901_peg_511 and fig_6666666_879901_peg_512 and fig_6666666_879901_peg_513 and fig_6666666_879901_peg_514) | -
N2Otpp: Nitrious oxide transport (diffusion) | Nitrous oxide [periplasm] ⇌ Nitrous oxide [cytosol] | several | - | none (spontaneous) | -
NAt3_1p5pp: Sodium proton antiporter (H:NA is 1.5) (periplasm) | 2 Sodium [cytosol] + 3 H+ [periplasm] → 3 H+ [cytosol] + 2 Sodium [periplasm] | several | - | fig_6666666_879901_peg_2693 | -
NAt3pp: Sodium transport out via proton antiport (cytoplasm to periplasm) | Sodium [cytosol] + H+ [periplasm] → H+ [cytosol] + Sodium [periplasm] | several | - | fig_6666666_879901_peg_1336 or fig_6666666_879901_peg_1842 or fig_6666666_879901_peg_3038 or fig_6666666_879901_peg_525 or fig_6666666_879901_peg_756 | -
NH4tpp: Ammonia reversible transport (periplasm) | Ammonium [periplasm] ⇌ Ammonium [cytosol] | several | - | none (spontaneous) | -
NO3t7pp: Nitrate transport in via nitrite antiport (periplasm) | Nitrite [cytosol] + Nitrate [periplasm] → Nitrate [cytosol] + Nitrite [periplasm] | several | - | fig_6666666_879901_peg_3826 | -
NOtpp: NO transport (diffusion) | Nitric oxide [periplasm] ⇌ Nitric oxide [cytosol] | several | - | none (spontaneous) | -
O2tpp: O2 transport via diffusion (periplasm) | O2 [periplasm] ⇌ O2 [cytosol] | several | - | none (spontaneous) | -
PIuabcpp: Phosphate transport via ABC system (uptake, periplasm) | ATP [cytosol] + H2O [cytosol] + Phosphate [periplasm] → ADP [cytosol] + H+ [cytosol] + 2 Phosphate [cytosol] | several | 3.6.3.27 | fig_6666666_879901_peg_1838 or fig_6666666_879901_peg_1841 or (fig_6666666_879901_peg_2397 and fig_6666666_879901_peg_2398 and fig_6666666_879901_peg_2399 and fig_6666666_879901_peg_2400) | -
SALCHS4FEabcpp: Salmochelin S4 Fe III transport via ABC system periplasm | ATP [cytosol] + H2O [cytosol] + Salmochelin-S4-Fe-III [periplasm] → ADP [cytosol] + H+ [cytosol] + Phosphate [cytosol] + Salmochelin-S4-Fe-III [cytosol] | several | - | fig_6666666_879901_peg_2030 or (fig_6666666_879901_peg_2028 and fig_6666666_879901_peg_2029 and fig_6666666_879901_peg_2030) or (fig_6666666_879901_peg_2029 and fig_6666666_879901_peg_2127 and fig_6666666_879901_peg_2129) | -
SALCHS4FER2: Salmochelin S4 Fe III reduction Fe III unloading | Reduced FMN + 2 Salmochelin-S4-Fe-III → 2 Fe2+ + FMN + 2 H+ + 2 Salmochelin-S4 | cytosol | - | - | -
SALCHS4tex: Salmochelin S4 transport secretion periplasm | H+ [periplasm] + Salmochelin-S4 [periplasm] → H+ [cytosol] + Salmochelin-S4 [extracellular space] | several | - | - | -
SULabcpp: Sulfate transport via ABC system (periplasm) | ATP [cytosol] + H2O [cytosol] + Sulfate [periplasm] → ADP [cytosol] + H+ [cytosol] + Phosphate [cytosol] + Sulfate [cytosol] | several | 3.6.3.25 | fig_6666666_879901_peg_1636 or fig_6666666_879901_peg_1900 or (fig_6666666_879901_peg_1721 and fig_6666666_879901_peg_2517) or (fig_6666666_879901_peg_511 and fig_6666666_879901_peg_512) or (fig_6666666_879901_peg_511 and fig_6666666_879901_peg_513) or (fig_6666666_879901_peg_1721 and fig_6666666_879901_peg_2516 and fig_6666666_879901_peg_2517) or (fig_6666666_879901_peg_511 and fig_6666666_879901_peg_512 and fig_6666666_879901_peg_513) or (fig_6666666_879901_peg_511 and fig_6666666_879901_peg_513 and fig_6666666_879901_peg_514) or (fig_6666666_879901_peg_511 and fig_6666666_879901_peg_512 and fig_6666666_879901_peg_513 and fig_6666666_879901_peg_514) | -
TSULabcpp: Thiosulfate transport via ABC system (periplasm) | ATP [cytosol] + H2O [cytosol] + Thiosulfate [periplasm] → ADP [cytosol] + H+ [cytosol] + Phosphate [cytosol] + Thiosulfate [cytosol] | several | 3.6.3.25 | fig_6666666_879901_peg_1636 or (fig_6666666_879901_peg_511 and fig_6666666_879901_peg_512) or (fig_6666666_879901_peg_511 and fig_6666666_879901_peg_513) or (fig_6666666_879901_peg_511 and fig_6666666_879901_peg_512 and fig_6666666_879901_peg_513) or (fig_6666666_879901_peg_511 and fig_6666666_879901_peg_513 and fig_6666666_879901_peg_514) or (fig_6666666_879901_peg_511 and fig_6666666_879901_peg_512 and fig_6666666_879901_peg_513 and fig_6666666_879901_peg_514) | -
CD2t3pp: Cadmium (Cd+2) transport out via proton antiport (periplasm) | Cadmium [cytosol] + H+ [periplasm] → H+ [cytosol] + Cadmium [periplasm] | several | - | fig_6666666_879901_peg_1678 | -
CD2tpp: Cadmium (+2) transport in via permease (no H+) | Cadmium [periplasm] → Cadmium [cytosol] | several | - | - | -
Kt2pp: Potassium transport in via proton symport (periplasm) | H+ [periplasm] + Potassium [periplasm] → H+ [cytosol] + Potassium [cytosol] | several | - | fig_6666666_879901_peg_1435 or fig_6666666_879901_peg_1436 or (fig_6666666_879901_peg_1435 and fig_6666666_879901_peg_1436) | -
Kt3pp: Potassium transport out via proton antiport (periplasm) | Potassium [cytosol] + H+ [periplasm] → H+ [cytosol] + Potassium [periplasm] | several | - | fig_6666666_879901_peg_1336 or fig_6666666_879901_peg_1452 or fig_6666666_879901_peg_1842 or fig_6666666_879901_peg_460 or fig_6666666_879901_peg_756 | -
MN2t3pp: Manganese (Mn+2) transport out via proton antiport (periplasm) | Mn2+ [cytosol] + H+ [periplasm] → H+ [cytosol] + Mn2+ [periplasm] | several | - | fig_6666666_879901_peg_1678 | -
MNabc_1: Manganese Mn2 transport via ABC system periplasm | ATP [cytosol] + H2O [cytosol] + Mn2+ [periplasm] → ADP [cytosol] + H+ [cytosol] + Mn2+ [cytosol] + Phosphate [cytosol] | several | 3.6.3.35 | fig_6666666_879901_peg_1682 or (fig_6666666_879901_peg_783 and fig_6666666_879901_peg_785) | -
NI2t3pp: Nickle (Ni+2) transport out via proton antiport (periplasm) | Nickel [cytosol] + H+ [periplasm] → H+ [cytosol] + Nickel [periplasm] | several | - | fig_6666666_879901_peg_1678 | -
NI2uabcpp: Nickel transport via ABC system (uptake, periplasm) | ATP [cytosol] + H2O [cytosol] + Nickel [periplasm] → ADP [cytosol] + H+ [cytosol] + Nickel [cytosol] + Phosphate [cytosol] | several | 3.6.3.24 | fig_6666666_879901_peg_1620 | -
ZN2t3pp: Zinc (Zn+2) transport out via proton antiport (periplasm) | Zinc [cytosol] + H+ [periplasm] → H+ [cytosol] + Zinc [periplasm] | several | - | fig_6666666_879901_peg_1678 | -
ZNabcpp: Zinc (Zn+2) transport via ABC system (periplasm) | ATP [cytosol] + H2O [cytosol] + Zinc [periplasm] → ADP [cytosol] + H+ [cytosol] + Phosphate [cytosol] + Zinc [cytosol] | several | 3.6.3.5 | fig_6666666_879901_peg_1682 or fig_6666666_879901_peg_2871 or (fig_6666666_879901_peg_3342 and fig_6666666_879901_peg_3343) or (fig_6666666_879901_peg_3341 and fig_6666666_879901_peg_3342 and fig_6666666_879901_peg_3343) | -

Genes: fig_6666666_879901_peg_226, fig_6666666_879901_peg_3662, fig_6666666_879901_peg_1678, fig_6666666_879901_peg_692, fig_6666666_879901_peg_3443, fig_6666666_879901_peg_553, fig_6666666_879901_peg_2676, fig_6666666_879901_peg_3322, fig_6666666_879901_peg_3324, fig_6666666_879901_peg_2029, fig_6666666_879901_peg_3760, fig_6666666_879901_peg_2046, fig_6666666_879901_peg_2047, fig_6666666_879901_peg_2048, fig_6666666_879901_peg_2030, fig_6666666_879901_peg_2028, fig_6666666_879901_peg_3439, fig_6666666_879901_peg_2054, fig_6666666_879901_peg_1435, fig_6666666_879901_peg_1436, fig_6666666_879901_peg_1336, fig_6666666_879901_peg_1452, fig_6666666_879901_peg_1842, fig_6666666_879901_peg_460, fig_6666666_879901_peg_756, fig_6666666_879901_peg_225, fig_6666666_879901_peg_673, fig_6666666_879901_peg_1682, fig_6666666_879901_peg_783, fig_6666666_879901_peg_785, fig_6666666_879901_peg_1721, fig_6666666_879901_peg_2517, fig_6666666_879901_peg_511, fig_6666666_879901_peg_512, fig_6666666_879901_peg_513, fig_6666666_879901_peg_2516, fig_6666666_879901_peg_514, fig_6666666_879901_peg_2693, fig_6666666_879901_peg_3038, fig_6666666_879901_peg_525, fig_6666666_879901_peg_1620, fig_6666666_879901_peg_3826, fig_6666666_879901_peg_1838, fig_6666666_879901_peg_1841, fig_6666666_879901_peg_2397, fig_6666666_879901_peg_2398, fig_6666666_879901_peg_2399, fig_6666666_879901_peg_2400, fig_6666666_879901_peg_2127, fig_6666666_879901_peg_2129, fig_6666666_879901_peg_1636, fig_6666666_879901_peg_1900, fig_6666666_879901_peg_2871, fig_6666666_879901_peg_3342, fig_6666666_879901_peg_3343, fig_6666666_879901_peg_3341